# Porphyrin metabolism - Sinorhizobium meliloti AK83
KEGG pathway smk00860
Organism: Sinorhizobium meliloti AK83 (Prokaryotes > Bacteria > Alphaproteobacteria > Sinorhizobium)
The steps and any description are KEGG's general ones. This genome's genes are matched to them by orthology.
Class: Metabolism > Metabolism of cofactors and vitamins

Porphyrins are a group of chemical compounds with the backbone ring structure consisting of four linked pyrrole units. Metal complexes of porphyrins, as well as those of corrinoids with the one-carbon shorter ring structure, play important biological roles. They include iron-containing heme, magnesium-containing chlorophyll, nickel-containing coenzyme F430 and cobalt-containing cobamide (such as vitamin B12 coenzyme) as shown in this map.

Cobalamin biosynthesis, aerobic, uroporphyrinogen III => precorrin 2 => cobyrinate a,c-diamide (module M00925, complete in this genome)
1. Uroporphyrinogen III => Precorrin 2. 2 S-Adenosyl-L-methionine + Uroporphyrinogen III <=> 2 S-Adenosyl-L-homocysteine + Precorrin 2 (R03194, EC 2.1.1.107). Catalysed by uroporphyrin-III C-methyltransferase / precorrin-2 dehydrogenase / sirohydrochlorin ferrochelatase: Sinme_1270, Sinme_4605; uroporphyrin-III C-methyltransferase: Sinme_1917.
2. Precorrin 2 => Precorrin 3A. S-Adenosyl-L-methionine + Precorrin 2 <=> S-Adenosyl-L-homocysteine + Precorrin 3A + H+ (R03948, EC 2.1.1.130). Catalysed by precorrin-2/cobalt-factor-2 C20-methyltransferase: Sinme_2976.
3. Precorrin 3A => Precorrin 3B. Precorrin 3A + Oxygen + NADH + H+ <=> Precorrin 3B + NAD+ + H2O (R05217, EC 1.14.13.83). Catalysed by precorrin-3B synthase: Sinme_2978.
4. Precorrin 3B => Precorrin 4. S-Adenosyl-L-methionine + Precorrin 3B <=> S-Adenosyl-L-homocysteine + Precorrin 4 (R05180, EC 2.1.1.131). Catalysed by precorrin-3B C17-methyltransferase / cobalt-factor III methyltransferase: Sinme_2975.
5. Precorrin 4 => Precorrin 5. S-Adenosyl-L-methionine + Precorrin 4 <=> S-Adenosyl-L-homocysteine + Precorrin 5 (R05181, EC 2.1.1.133). Catalysed by precorrin-4/cobalt-precorrin-4 C11-methyltransferase: Sinme_2972.
6. Precorrin 5 => Precorrin 6X. Precorrin 6X + Acetate + S-Adenosyl-L-homocysteine <=> Precorrin 5 + S-Adenosyl-L-methionine + H2O (R05219, EC 2.1.1.152). Catalysed by precorrin-6A synthase: Sinme_2979.
7. Precorrin 6X => Precorrin 6Y. Precorrin 6Y + NADP+ <=> Precorrin 6X + NADPH + H+ (R05150, EC 1.3.1.54). Catalysed by precorrin-6A/cobalt-precorrin-6A reductase: Sinme_2974.
8. Precorrin 6Y => Precorrin 8X. 2 S-Adenosyl-L-methionine + Precorrin 6Y <=> 2 S-Adenosyl-L-homocysteine + Precorrin 8X + CO2 (R05149, EC 2.1.1.132). Catalysed by precorrin-6B C5,15-methyltransferase / cobalt-precorrin-6B C5,C15-methyltransferase: Sinme_2973.
9. Precorrin 8X <=> Hydrogenobyrinate (R05177, EC 5.4.99.61). Catalysed by precorrin-8X/cobalt-precorrin-8 methylmutase: Sinme_2977.
10. Hydrogenobyrinate => Hydrogenobyrinate a,c diamide. Hydrogenobyrinate + 2 L-Glutamine + 2 ATP + 2 H2O <=> Hydrogenobyrinate a,c diamide + 2 Orthophosphate + 2 L-Glutamate + 2 ADP (R05224, EC 6.3.5.9). Catalysed by cobyrinic acid a,c-diamide synthase: Sinme_1916.
11. Hydrogenobyrinate a,c diamide => Cob(II)yrinate a,c diamide. Hydrogenobyrinate a,c diamide + Cobalt ion + ATP + H2O <=> Cob(II)yrinate a,c diamide + Orthophosphate + ADP + H+ (R05227, EC 6.6.1.2). Catalysed by cobaltochelatase CobN: Sinme_1929; cobaltochelatase CobS: Sinme_2728; cobaltochelatase CobT: Sinme_2727.

Cobalamin biosynthesis, anaerobic, uroporphyrinogen III => sirohydrochlorin => cobyrinate a,c-diamide (module M00924, partly present)
1. Uroporphyrinogen III => Precorrin 2. Reaction R03194 (Sinme_1270, Sinme_4605, Sinme_1917), as in step 1 of module M00925.
2. Precorrin 2 => Sirohydrochlorin. Precorrin 2 + NAD+ <=> Sirohydrochlorin + NADH + H+ (R03947, EC 1.3.1.76). Catalysed by uroporphyrin-III C-methyltransferase / precorrin-2 dehydrogenase / sirohydrochlorin ferrochelatase: Sinme_1270, Sinme_4605.
3. Sirohydrochlorin => Cobalt-sirohydrochlorin. Reaction R05807. No gene is listed for this step.
4. Cobalt-sirohydrochlorin => Cobalt-factor III. Cobalt-sirohydrochlorin + S-Adenosyl-L-methionine <=> Cobalt-factor III + S-Adenosyl-L-homocysteine (R05808, EC 2.1.1.151). Catalysed by precorrin-2/cobalt-factor-2 C20-methyltransferase: Sinme_2976.
5. Cobalt-factor III => Cobalt-precorrin 4. S-Adenosyl-L-methionine + Cobalt-factor III + Reduced acceptor <=> S-Adenosyl-L-homocysteine + Cobalt-precorrin 4 + Acceptor (R11580, EC 2.1.1.272). Catalysed by precorrin-3B C17-methyltransferase / cobalt-factor III methyltransferase: Sinme_2975.
6. Cobalt-precorrin 4 => Cobalt-precorrin 5A. Cobalt-precorrin 4 + S-Adenosyl-L-methionine <=> Cobalt-precorrin 5A + S-Adenosyl-L-homocysteine (R05810, EC 2.1.1.271). Catalysed by precorrin-4/cobalt-precorrin-4 C11-methyltransferase: Sinme_2972.
7. Cobalt-precorrin 5A => Cobalt-precorrin 5B. Cobalt-precorrin 5A + H2O <=> Cobalt-precorrin 5B + Acetaldehyde (R07772, EC 3.7.1.12). Catalysed by cobalt-precorrin 5A hydrolase: Sinme_1918.
8. Cobalt-precorrin 5B => Cobalt-precorrin 6. Reaction R07773. No gene is listed for this step.
9. Cobalt-precorrin 6 => Cobalt-dihydro-precorrin 6. Cobalt-precorrin 6 + NADH + H+ <=> Cobalt-dihydro-precorrin 6 + NAD+ (R05812, EC 1.3.1.106). Catalysed by precorrin-6A/cobalt-precorrin-6A reductase: Sinme_2974.
10. Cobalt-dihydro-precorrin 6 => Cobalt-precorrin 7. Cobalt-dihydro-precorrin 6 + S-Adenosyl-L-methionine <=> Cobalt-precorrin 7 + S-Adenosyl-L-homocysteine + CO2 (R07774, EC 2.1.1.196). Catalysed by precorrin-6B C5,15-methyltransferase / cobalt-precorrin-6B C5,C15-methyltransferase: Sinme_2973.
11. Cobalt-precorrin 7 => Cobalt-precorrin 8. Cobalt-precorrin 7 + S-Adenosyl-L-methionine <=> Cobalt-precorrin 8 + S-Adenosyl-L-homocysteine (R07775, EC 2.1.1.289). Catalysed by precorrin-6B C5,15-methyltransferase / cobalt-precorrin-6B C5,C15-methyltransferase: Sinme_2973.
12. Cobalt-precorrin 8 <=> Cobyrinate (R05814, EC 5.4.99.60). Catalysed by precorrin-8X/cobalt-precorrin-8 methylmutase: Sinme_2977.
13. Cobyrinate => Cob(II)yrinate a,c diamide. Cobyrinate + 2 L-Glutamine + 2 ATP + 2 H2O <=> Cob(II)yrinate a,c diamide + 2 L-Glutamate + 2 ADP + 2 Orthophosphate (R05815, EC 6.3.5.11). Catalysed by cobyrinic acid a,c-diamide synthase: Sinme_1916.

Heme biosynthesis, plants and bacteria, glutamate => heme (module M00121, partly present)
1. L-Glutamate => L-Glutamyl-tRNA(Glu). tRNA(Glu) + L-Glutamate + ATP <=> L-Glutamyl-tRNA(Glu) + Diphosphate + AMP (R05578, EC 6.1.1.17). Catalysed by glutamyl-tRNA synthetase: Sinme_2957.
2. L-Glutamyl-tRNA(Glu) => (S)-4-Amino-5-oxopentanoate. Reaction R04109. No gene is listed for this step.
3. (S)-4-Amino-5-oxopentanoate => 5-Aminolevulinate. 5-Aminolevulinate <=> (S)-4-Amino-5-oxopentanoate (R02272, EC 5.4.3.8). Catalysed by glutamate-1-semialdehyde 2,1-aminomutase: Sinme_5752.
4. 5-Aminolevulinate => Porphobilinogen. 2 5-Aminolevulinate <=> Porphobilinogen + 2 H2O (R00036, EC 4.2.1.24). Catalysed by porphobilinogen synthase: Sinme_1001.
5. Porphobilinogen => Hydroxymethylbilane. 4 Porphobilinogen + H2O <=> Hydroxymethylbilane + 4 Ammonia (R00084, EC 2.5.1.61). Catalysed by hydroxymethylbilane synthase: Sinme_3132.
6. Hydroxymethylbilane => Uroporphyrinogen III. Hydroxymethylbilane <=> Uroporphyrinogen III + H2O (R03165, EC 4.2.1.75). Catalysed by uroporphyrinogen-III synthase: Sinme_3133.
7. Uroporphyrinogen III => Coproporphyrinogen III. Uroporphyrinogen III <=> Coproporphyrinogen III + 4 CO2 (R03197, EC 4.1.1.37). Catalysed by uroporphyrinogen decarboxylase: Sinme_3332.
8. Coproporphyrinogen III => Protoporphyrinogen IX. Coproporphyrinogen III + Oxygen <=> Protoporphyrinogen IX + 2 CO2 + 2 H2O (R03220, EC 1.3.3.3). Catalysed by coproporphyrinogen III oxidase: Sinme_1732.
9. Protoporphyrinogen IX => Protoporphyrin. Protoporphyrinogen IX + 3 Acceptor <=> Protoporphyrin + 3 Reduced acceptor (R12605, EC 1.3.99.-). Catalysed by protoporphyrinogen IX oxidase: Sinme_3331.
10. Protoporphyrin => Heme. Protoporphyrin + Fe2+ <=> Heme + 2 H+ (R00310, EC 4.98.1.1). Catalysed by protoporphyrin/coproporphyrin ferrochelatase: Sinme_2858.

Cobalamin biosynthesis, cobyrinate a,c-diamide => cobalamin (module M00122, partly present)
1. Cob(II)yrinate a,c diamide => Adenosyl cobyrinate a,c diamide. 2 ATP + 2 Cob(II)yrinate a,c diamide + [Reduced NADPH---hemoprotein reductase] <=> 2 Triphosphate + 2 Adenosyl cobyrinate a,c diamide + [Oxidized NADPH---hemoprotein reductase] (R12184, EC 2.5.1.17). Catalysed by cob(I)alamin adenosyltransferase: Sinme_2696; cob(I)alamin adenosyltransferase: Sinme_1928.
2. Adenosyl cobyrinate a,c diamide => Adenosyl cobyrinate hexaamide. Adenosyl cobyrinate a,c diamide + 4 L-Glutamine + 4 ATP + 4 H2O <=> Adenosyl cobyrinate hexaamide + 4 L-Glutamate + 4 Orthophosphate + 4 ADP (R05225, EC 6.3.5.10). Catalysed by adenosylcobyric acid synthase: Sinme_1935.
3. Adenosyl cobyrinate hexaamide => Adenosyl cobinamide. ATP + Adenosyl cobyrinate hexaamide + (R)-1-Aminopropan-2-ol <=> ADP + Orthophosphate + Adenosyl cobinamide (R07302, EC 6.3.1.10). Catalysed by cobalamin biosynthesis protein CobC: Sinme_1915; adenosylcobinamide-phosphate synthase: Sinme_1914.
4. Adenosyl cobinamide => Adenosyl cobinamide phosphate. Adenosyl cobinamide + ATP <=> Adenosyl cobinamide phosphate + ADP (R05221, EC 2.7.1.156). Catalysed by adenosylcobinamide kinase / adenosylcobinamide-phosphate guanylyltransferase: Sinme_1931. Alternatively: Adenosyl cobinamide + GTP <=> Adenosyl cobinamide phosphate + GDP (R06558, EC 2.7.1.156). Catalysed by adenosylcobinamide kinase / adenosylcobinamide-phosphate guanylyltransferase: Sinme_1931.
- Alternative to steps 3-4: Adenosyl cobyrinate hexaamide => Adenosyl cobinamide phosphate. Adenosyl cobyrinate hexaamide + D-1-Aminopropan-2-ol O-phosphate + ATP <=> Adenosyl cobinamide phosphate + ADP + Orthophosphate (R06529, EC 6.3.1.10). Catalysed by cobalamin biosynthesis protein CobC: Sinme_1915; adenosylcobinamide-phosphate synthase: Sinme_1914.
5. Adenosyl cobinamide phosphate => Adenosine-GDP-cobinamide. Adenosyl cobinamide phosphate + GTP <=> Adenosine-GDP-cobinamide + Diphosphate (R05222, EC 2.7.7.62). Catalysed by adenosylcobinamide kinase / adenosylcobinamide-phosphate guanylyltransferase: Sinme_1931.
6. New starting compound: Dimethylbenzimidazole => N1-(5-Phospho-alpha-D-ribosyl)-5,6-dimethylbenzimidazole. Nicotinate D-ribonucleotide + Dimethylbenzimidazole <=> Nicotinate + N1-(5-Phospho-alpha-D-ribosyl)-5,6-dimethylbenzimidazole + H+ (R04148, EC 2.4.2.21). Catalysed by nicotinate-nucleotide--dimethylbenzimidazole phosphoribosyltransferase: Sinme_1788.
7. N1-(5-Phospho-alpha-D-ribosyl)-5,6-dimethylbenzimidazole => alpha-Ribazole. Reaction R04594. No gene is listed for this step.
8. Adenosine-GDP-cobinamide + alpha-Ribazole => Cobamide coenzyme. Cobamide coenzyme + GMP <=> Adenosine-GDP-cobinamide + alpha-Ribazole (R05223, EC 2.7.8.26). Catalysed by adenosylcobinamide-GDP ribazoletransferase: Sinme_1789.

Further reactions
- Coproporphyrin III => Fe-coproporphyrin III. Fe-coproporphyrin III + 2 H+ <=> Coproporphyrin III + Fe2+ (R11329, EC 4.99.1.9). Catalysed by protoporphyrin/coproporphyrin ferrochelatase: Sinme_2858.
- Glycine => 5-Aminolevulinate. Succinyl-CoA + Glycine <=> 5-Aminolevulinate + CoA + CO2 (R00830, EC 2.3.1.37). Catalysed by 5-aminolevulinate synthase: Sinme_3043, Sinme_6249.
- Sirohydrochlorin => Siroheme. Siroheme + 2 H+ <=> Fe2+ + Sirohydrochlorin (R02864, EC 4.99.1.4). Catalysed by uroporphyrin-III C-methyltransferase / precorrin-2 dehydrogenase / sirohydrochlorin ferrochelatase: Sinme_1270, Sinme_4605.
- Cob(II)yrinate a,c diamide => Cob(I)yrinate a,c diamide. 2 Cob(II)yrinate a,c diamide + Reduced FMN <=> 2 Cob(I)yrinate a,c diamide + FMN + 2 H+ (R05218, EC 1.16.8.-). Catalysed by cob(II)yrinic acid a,c-diamide reductase: Sinme_1657.
- Cob(I)yrinate a,c diamide => Adenosyl cobyrinate a,c diamide. Cob(I)yrinate a,c diamide + ATP <=> Adenosyl cobyrinate a,c diamide + Triphosphate (R05220, EC 2.5.1.17). Catalysed by cob(I)alamin adenosyltransferase: Sinme_2696; cob(I)alamin adenosyltransferase: Sinme_1928.
- Uroporphyrinogen I => Coproporphyrinogen I. Uroporphyrinogen I <=> Coproporphyrinogen I + 4 CO2 (R04972, EC 4.1.1.37). Catalysed by uroporphyrinogen decarboxylase: Sinme_3332.
- Fe2+ => Fe3+. Oxygen + 4 Fe2+ + 4 H+ <=> 4 Fe3+ + 2 H2O (R00078, EC 1.16.3.1). Catalysed by bacterioferritin: Sinme_3165.
- Heme => Heme O. Heme + H2O + trans,trans-Farnesyl diphosphate <=> Heme O + Diphosphate (R07411, EC 2.5.1.141). Catalysed by heme o synthase: Sinme_0613.
- Heme O => Heme A. Heme O + H2O + 2 Acceptor <=> Heme A + 2 Reduced acceptor (R07412, EC 1.17.99.9). Catalysed by heme a synthase: Sinme_1037.
- Heme => Biliverdin-IX-delta + Fe2+. Heme + 3 Reduced acceptor + 3 Oxygen <=> Biliverdin-IX-delta + CO + Fe2+ + 3 Acceptor + 3 H2O (R11816, EC 1.14.99.58). Catalysed by heme oxygenase (biliverdin-IX-beta and delta-forming): Sinme_2449.
- Heme => Biliverdin-IX-beta + Fe2+. Heme + 3 Reduced acceptor + 3 Oxygen <=> Biliverdin-IX-beta + CO + Fe2+ + 3 Acceptor + 3 H2O (R11817, EC 1.14.99.58). Catalysed by heme oxygenase (biliverdin-IX-beta and delta-forming): Sinme_2449.
- Cob(I)alamin => Cobamide coenzyme. ATP + Cob(I)alamin <=> Triphosphate + Cobamide coenzyme (R01492, EC 2.5.1.17). Catalysed by cob(I)alamin adenosyltransferase: Sinme_2696; cob(I)alamin adenosyltransferase: Sinme_1928.
- Cobinamide => Adenosyl cobinamide. ATP + Cobinamide <=> Triphosphate + Adenosyl cobinamide (R07268, EC 2.5.1.17). Catalysed by cob(I)alamin adenosyltransferase: Sinme_2696; cob(I)alamin adenosyltransferase: Sinme_1928.

Modules complete in this genome
- Cobalamin biosynthesis, aerobic, uroporphyrinogen III => precorrin 2 => cobyrinate a,c-diamide (M00925)
